# De Novo Triacylglycerol Biosynthesis TG(10:0/13:0/17:0) (SMP0026773, PW027648)

Organism: Homo sapiens
Category: Metabolic

## Summary
A triglyceride (TG, triacylglycerol, TAG, or triacylglyceride) is an ester derived from glycerol and three fatty acids. Triglycerides are the main constituents of body fat in humans and other animals, as well as vegetable fat. They are also present in the blood to enable the bidirectional transference of adipose fat and blood glucose from the liver, and are a major component of human skin oils. (Wikipedia) De novo biosynthesis of triglycerides is also known as the phosphatidic acid pathway, and it is mainly associated with the liver and adipose tissue. All membrane-localized enzymes are coloured dark green in the image. First, dihydroxyacetone phosphate (or glycerone phosphate) from glycolysis is used by the cytosolic enzyme glycerol-3-phosphate dehydrogenase [NAD(+)] to synthesize sn-glycerol 3-phosphate. Second, the mitochondrial outer membrane enzyme glycerol-3-phosphate acyltransferase esterifies an acyl-group to the sn-1 position of sn-glycerol 3-phosphate to form 1-acyl-sn-glycerol 3-phosphate (lysophosphatidic acid or LPA). The next three steps are localized to the endoplasmic reticulum membrane. The enzyme 1-acyl-sn-glycerol-3-phosphate acyltransferase converts LPA into phosphatidic acid (1,2-diacyl-sn-glycerol 3-phosphate) by esterifying an acyl-group to the sn-2 position of the glycerol backbone. Next, magnesium-dependent phosphatidate phosphatase catalyzes the conversion of phosphatidic acid into diacylglycerol. Last, the enzyme diacylglycerol O-acyltransferase synthesizes triacylglycerol from diacylglycerol and a fatty acyl-CoA.

## Proteins
Glycerol-3-phosphate acyltransferase 1, mitochondrial (GPAM, Q9HCL2); Glycerol-3-phosphate dehydrogenase [NAD(+)], cytoplasmic (GPD1, P21695); 1-acyl-sn-glycerol-3-phosphate acyltransferase alpha (AGPAT1, Q99943); Diacylglycerol O-acyltransferase 1 (DGAT1, O75907); Phosphatidate phosphatase LPIN1 (LPIN1, Q14693)

## Metabolites
Coenzyme A; DG(10:0/13:0/0:0); Decanoyl-CoA; Dihydroxyacetone phosphate; Glycerol 3-phosphate; Heptadecanoyl-CoA; Hydrogen Ion; LPA(10:0/0:0); NAD; NADH; PA(10:0/13:0); Phosphate; TG(10:0/13:0/17:0); Tridecanoyl-CoA; Water

## Reactions
1. NADH + Dihydroxyacetone phosphate + Hydrogen Ion => NAD + Glycerol 3-phosphate; catalysed by Glycerol-3-phosphate dehydrogenase [NAD(+)], cytoplasmic (GPD1)
2. Decanoyl-CoA + Glycerol 3-phosphate => Coenzyme A + LPA(10:0/0:0); catalysed by Glycerol-3-phosphate acyltransferase 1, mitochondrial (GPAM)
3. Tridecanoyl-CoA + LPA(10:0/0:0) => Coenzyme A + PA(10:0/13:0); catalysed by 1-acyl-sn-glycerol-3-phosphate acyltransferase alpha (AGPAT1)
4. Water + PA(10:0/13:0) => DG(10:0/13:0/0:0) + Phosphate; catalysed by Phosphatidate phosphatase LPIN1 (LPIN1)
5. DG(10:0/13:0/0:0) + Heptadecanoyl-CoA => Coenzyme A + TG(10:0/13:0/17:0); catalysed by Diacylglycerol O-acyltransferase 1 (DGAT1)

## Linked pathways
Glycolysis via Dihydroxyacetone phosphate

## References
PMID 18238778, PMID 21873652, PMID 16214399, PMID 8944226, PMID 24549054, PMID 7772607, PMID 14702039, PMID 17974005